Prostaglandin biosynthesis in Homo sapiens
Subsystem of blankName (saracardoso/Metabolic_Models), a genome-scale metabolic model of Homo sapiens. It holds 61 reactions and 39 genes.

reaction | equation | compartment | EC | gene rule | PMID
MAR01305 | arachidonate + 2 O2 -> prostaglandin G2 | endoplasmic reticulum | 1.14.99.1 | PTGS2 or PTGS1 | 4521806, 4776443 Closed in the default model.
MAR01307 | 2 H+ + prostaglandin G2 -> H2O + prostaglandin H2 | endoplasmic reticulum | 1.14.99.1 | PTGS2 or PTGS1 | 4514999 Closed in the default model.
MAR01308 | prostaglandin H2 -> prostaglandin I2 | endoplasmic reticulum | 5.3.99.4 | PTGIS | 15115769 Closed in the default model.
MAR01313 | prostaglandin H2 -> thromboxane A2 | endoplasmic reticulum | 5.3.99.5 | TBXAS1 | 7925341, 11465543 Closed in the default model.
MAR01315 | H2O + thromboxane A2 -> thromboxane B2 | endoplasmic reticulum | - | - | - Closed in the default model.
MAR01310 | 6-oxo-prostaglandin F1alpha -> H2O + prostaglandin I2 | endoplasmic reticulum | - | - | 10534257 Closed in the default model.
NAD Dependent 11-Hydroxythromboxane B2 Dehydrogenase | 11-dehydro-thromboxane B2 + H+ + NADH <-> NAD+ + thromboxane B2 | cytosol | - | - | -
MAR01319 | 6-oxo-prostaglandin E1 + H+ + NADH <-> 6-oxo-prostaglandin F1alpha + NAD+ | cytosol | - | - | -
MAR01318 | 6-oxo-prostaglandin F1alpha -> H2O + prostaglandin I2 | cytosol | - | - | - Closed in the default model.
MAR01320 | 6-oxo-prostaglandin F1alpha + 2 H+ + 2 NADH <-> H2O + 2 NAD+ + prostaglandin F1alpha | cytosol | - | - | -
MAR01321 | H2O + prostaglandin A2 <-> prostaglandin E2 | cytosol | 4.2.1.- | RPP14 or SCARF2 | 10200320, 234423
MAR01324 | H2O + prostaglandin B2 <-> prostaglandin E2 | cytosol | - | - | 11447235
MAR01341 | H2O + prostaglandin-PGE2-glyceryl ester <-> glycerol + H+ + prostaglandin E2 | cytosol | 3.1.-.- | - | 11447235
MAR01342 | H2O + prostaglandin-PGE2-1-glyceryl ester <-> glycerol + H+ + prostaglandin E2 | cytosol | 3.1.-.- | - | 11447235
MAR01343 | H2O + prostaglandin-PGE2-3-glyceryl ester <-> glycerol + H+ + prostaglandin E2 | cytosol | 3.1.-.- | - | 11447235
MAR01347 | 2-arachidonoylglycerol + H2O <-> arachidonate + glycerol + H+ | cytosol | 3.5.1.99 | FAAH | 12023533, 11585048
MAR01346 | arachidonate + ethanolamine -> anandamide + H2O | cytosol | 3.5.1.99 | FAAH | 11585048, 12023533, 12060782, 11585048
MAR01364 | arachidonate + O2- -> 12-peroxy-(5Z,8Z,10E,14Z)-eicosatetraenoate + H+ | cytosol | - | - | 2123555 Closed in the default model.
MAR01365 | 12-peroxy-(5Z,8Z,10E,14Z)-eicosatetraenoate + ascorbate + O2 -> 11,15-cyclo-12,14-cycloperoxy-8-hydroperoxy-(5Z,9E)-eicosadienoate + monodehydroascorbate | cytosol | - | - | 2123555
MAR01366 | 11,15-cyclo-12,14-cycloperoxy-8-hydroperoxy-(5Z,9E)-eicosadienoate + 4 H+ <-> 11,15-cyclo-8,12,14-trihydroxy-(5Z,9E)-eicosadienoic acid + H2O | cytosol | - | - | 2123555
MAR01322 | prostaglandin A2 -> prostaglandin C2 | cytosol | 5.3.-.- | - | 234423 Closed in the default model.
MAR01323 | prostaglandin B2 -> prostaglandin C2 | cytosol | 5.3.3.9 | - | 234423 Closed in the default model.
MAR01328 | 15-keto-prostaglandin F2alpha + H+ + NADH <-> NAD+ + prostaglandin F2alpha | cytosol | - | - | -
MAR01325 | NAD+ + prostaglandin F2alpha -> H+ + NADH + prostaglandin H2 | cytosol | 1.1.1.188 | AKR1C3 | -
MAR01312 | prostaglandin H2 -> prostaglandin E2 | cytosol | 5.3.99.3 | PTGES3 or PTGES2 or PTGES | 10922363 Closed in the default model.
MAR01330 | prostaglandin H2 -> prostaglandin D2 | cytosol | 5.3.99.2 | PTGDS or HPGDS | - Closed in the default model.
MAR01329 | H+ + NADPH + prostaglandin D2 <-> NADP+ + prostaglandin F2alpha | cytosol | 1.1.1.188 | AKR1C3 | -
MAR01326 | NADP+ + prostaglandin F2alpha -> H+ + NADPH + prostaglandin H2 | cytosol | 1.1.1.188 | AKR1C3 | 12543809, 7948008
MAR01339 | 12(S)-HHT + H+ + malonic-dialdehyde <-> prostaglandin H2 | cytosol | 5.3.99.5 | TBXAS1 | 6812567, 6440597, 11097184, 6440597
MAR01327 | NADP+ + prostaglandin F2alpha -> H+ + NADPH + prostaglandin E2 | cytosol | 1.1.1.184, 1.1.1.189 | DHRS4 or CBR1 or CBR3 or AKR1C3 | -
MAR01332 | H2O + prostaglandin J2 <-> prostaglandin D2 | cytosol | - | - | 9755286, 10200320, 10200320, 11786541, 8521498, 8521498, 11786541
MAR01334 | 15-deoxy-PGD2 + H2O <-> prostaglandin D2 | cytosol | - | - | 8521498, 11786541
MAR01336 | 15-dehydro-prostaglandin D2 + H+ + NADPH <-> NADP+ + prostaglandin D2 | cytosol | - | - | -
MAR01338 | 15-deoxy-delta-12,14-PGD2 + H2O <-> prostaglandin D2 | cytosol | - | - | -
MAR01383 | 9-deoxy-delta12-PGD2 + H2O <-> 2 H+ + prostaglandin D2 | cytosol | - | - | 9755286
MAR01333 | H2O + prostaglandin J2 <-> prostaglandin D2 | endoplasmic reticulum | - | - | 9755286, 10200320, 10200320, 11786541, 8521498, 8521498, 11786541
MAR01335 | delta-12-prostaglandin J2 + H2O -> prostaglandin D2 | endoplasmic reticulum | - | - | 9755286 Closed in the default model.
MAR01337 | 13,14-dihydro-15-keto-PGD2 <-> 15-dehydro-prostaglandin D2 + 2 H+ | cytosol | - | - | -
MAR01344 | 15-oxo-prostaglandin E2-glyceryl ester + H+ + NADPH <-> NADP+ + prostaglandin-PGE2-glyceryl ester | cytosol | 1.1.1.141 | HPGD | -
MAR01345 | H2O + prostaglandin-PGB2-glyceryl ester <-> prostaglandin-PGE2-glyceryl ester | cytosol | - | - | 11447235
MAR01350 | 2-arachidonoylglycerol + O2 -> 12-hydroperoxyeicosatetraenoate-glyceryl-ester | cytosol | 1.14.99.1 | PTGS2 or PTGS1 | 12244105
MAR01370 | GSH + prostaglandin A2 <-> S-(PGA2)-glutathione | cytosol | 2.5.1.18 | MGST1 or GSTO2 or GSTP1 or MGST2 or GSTT2 or GSTZ1 or GSTT2B or GSTM1 or GSTM5 or GSTM3 or MGST3 or PTGES or GSTO1 or HPGDS or GSTM4 or GSTA4 or GSTA3 or GSTA5 or GSTK1 or GSTM2 or GSTA1 or GSTA2 | 9755286
MAR01374 | 15-deoxy-delta-12,14-PGJ2 + H2O <-> delta-12-prostaglandin J2 | cytosol | - | - | -
MAR01373 | delta-12-prostaglandin J2 <-> prostaglandin J2 | cytosol | - | - | -
MAR01367 | GSH + prostaglandin J2 <-> S-(PGJ2)-glutathione | cytosol | 1.1.1.188, 2.5.1.18 | MGST1 or GSTO2 or GSTP1 or MGST2 or GSTT2 or GSTZ1 or GSTT2B or GSTM1 or GSTM5 or GSTM3 or MGST3 or PTGES or GSTO1 or HPGDS or GSTM4 or GSTA4 or GSTA3 or GSTA5 or AKR1C3 or GSTK1 or GSTM2 or GSTA1 or GSTA2 | 9755286, 9755286
MAR01375 | 15-deoxy-prostaglandin J2 + H2O <-> prostaglandin J2 | cytosol | - | - | 10200320, 8521498, 11786541
MAR01379 | delta-12-prostaglandin J2 + GSH <-> S-(9-deoxy-delta9,12-PGD2)-glutathione | cytosol | 2.5.1.18 | MGST1 or GSTO2 or GSTP1 or MGST2 or GSTT2 or GSTZ1 or GSTT2B or GSTM1 or GSTM5 or GSTM3 or MGST3 or PTGES or GSTO1 or HPGDS or GSTM4 or GSTA4 or GSTA3 or GSTA5 or GSTK1 or GSTM2 or GSTA1 or GSTA2 | 9755286
MAR01382 | H+ + NADPH + S-(9-deoxy-delta9,12-PGD2)-glutathione <-> NADP+ + S-(11-OH-9-deoxy-delta9,12-PGD2)-glutathione | cytosol | 1.1.1.188 | AKR1C3 | 9755286
MAR01376 | 15-deoxy-prostaglandin J2 + H2O -> delta-12-prostaglandin J2 | cytosol | - | - | 11786541, 8521498, 11786541, 8521498 Closed in the default model.
MAR01384 | 9-deoxy-delta12-PGD2 + GSH <-> S-(9-deoxy-delta12-PGD2)-glutathione | cytosol | 2.5.1.18 | MGST1 or GSTO2 or GSTP1 or MGST2 or GSTT2 or GSTZ1 or GSTT2B or GSTM1 or GSTM5 or GSTM3 or MGST3 or PTGES or GSTO1 or HPGDS or GSTM4 or GSTA4 or GSTA3 or GSTA5 or GSTK1 or GSTM2 or GSTA1 or GSTA2 | 9755286
MAR01387 | H+ + NADPH + S-(9-deoxy-delta12-PGD2)-glutathione <-> NADP+ + S-(11-hydroxy-9-deoxy-delta12-PGD2)-glutathione | cytosol | 1.1.1.188 | AKR1C3 | 9755286
MAR01388 | dihomo-gamma-linolenate + O2 -> 15-HpETrE | cytosol | 1.13.11.33 | ALOX15 or ALOX15B | -
MAR01389 | 15(S)-HETrE + H2O <-> 15-HpETrE + 2 H+ | cytosol | - | - | 10617998, 1329675
MAR01390 | dihomo-gamma-linolenate + 2 O2 -> prostaglandin G1 | cytosol | 1.14.99.1 | PTGS2 or PTGS1 | 9115911, 9732298 Closed in the default model.
MAR01391 | dihomo-gamma-linolenate + 2 O2 -> prostaglandin G1 | endoplasmic reticulum | 1.14.99.1 | PTGS2 or PTGS1 | 9115911, 9732298
MAR01393 | 2 H+ + prostaglandin G1 <-> H2O + prostaglandin H1 | endoplasmic reticulum | 1.14.99.1 | PTGS2 or PTGS1 | -
MAR01395 | H2O + prostaglandin A1 -> prostaglandin E1 | cytosol | 4.2.1.- | RPP14 or SCARF2 | 234423 Closed in the default model.
MAR01394 | prostaglandin E1 -> prostaglandin H1 | cytosol | 5.3.99.3 | PTGES3 or PTGES2 or PTGES | 9732298, 9115911 Closed in the default model.
MAR01398 | GSH + prostaglandin A1 <-> S-(PGA1)-glutathione | cytosol | 2.5.1.18 | MGST1 or GSTO2 or GSTP1 or MGST2 or GSTT2 or GSTZ1 or GSTT2B or GSTM1 or GSTM5 or GSTM3 or MGST3 or PTGES or GSTO1 or HPGDS or GSTM4 or GSTA4 or GSTA3 or GSTA5 or GSTK1 or GSTM2 or GSTA1 or GSTA2 | 9755286
MAR01401 | prostaglandin A1 -> prostaglandin C1 | cytosol | 5.3.3.9 | - | 234423 Closed in the default model.
MAR01402 | prostaglandin B1 -> prostaglandin C1 | cytosol | 5.3.3.9 | - | 234423 Closed in the default model.